One subsystem of AGORA2 Escherichia coli KTE15, a genome-scale metabolic model of Escherichia coli KTE15, version 2.01: 21 reactions and 25 genes.

reaction | equation | compartment | EC | gene rule | PMID
Lysine biosynthesis AAA pathway 2/AcetylCoA to Lysine | N2-Acetyl-L-aminoadipyl-delta-phosphate + Nicotinamide adenine dinucleotide phosphate - reduced → N2-Acetyl-L-aminoadipate semialdehyde + Nicotinamide adenine dinucleotide phosphate + hydrogenphosphate | cytosol | - | WP_000799949.1 or WCU_RS07020 or WP_001289178.1 | -
N2-(D-1-carboxylethyl)-L-lysine:NADP+ oxidoreductase (L-lysine-forming) | Water + Lysopine + Nicotinamide adenine dinucleotide phosphate ⇌ proton + L-lysine + Nicotinamide adenine dinucleotide phosphate - reduced + Pyruvate | cytosol | - | WP_001298540.1 or WCU_RS23390 | -
Lysine 2,3-aminomutase (EC 5.4.3.2) | L-lysine ⇌ (3S)-3,6-Diaminohexanoate | cytosol | 5.4.3.2 | WCU_RS02720 | -
lysine decarboxylase | proton + L-lysine → 1,5-Diaminopentane + Carbon dioxide | cytosol | 4.1.1.18 | (WP_000978629.1 or WP_001295380.1) or WCU_RS03335 or WCU_RS00085 | -
Cadaverine aminotranferase | 1,5-Diaminopentane + 2-Oxoglutarate → L-glutamate + Water + proton + Piperideine | cytosol | - | - | -
5-aminopentanoate:2-oxoglutarate aminotransferase | 5-Aminopentanoate + 2-Oxoglutarate ⇌ L-glutamate + 5-Oxopentanoate | cytosol | 2.6.1.48 | - | -
succinyldiaminopimelate transaminase | 2-Oxoglutarate + N-Succinyl-LL-2,6-diaminoheptanedioate ⇌ L-glutamate + N-Succinyl-2-L-amino-6-oxoheptanedioate | cytosol | 2.6.1.17 | 1169334.3.3537_8.peg | -
glutarate-semialdehyde:NAD+ oxidoreductase | Water + Nicotinamide adenine dinucleotide + 5-Oxopentanoate ⇌ Glutarate + 2 proton + Nicotinamide adenine dinucleotide - reduced | cytosol | 1.2.1.20 | - | -
glutaryl-CoA synthetase | ATP + Coenzyme A + Glutarate → ADP + glutaryl-CoA(5-) + hydrogenphosphate | cytosol | 6.2.1.6 | - | -
Piperideine dehydrogenase | 2 Water + Nicotinamide adenine dinucleotide + Piperideine → 5-Aminopentanoate + proton + Nicotinamide adenine dinucleotide - reduced | cytosol | 1.5.1 | - | -
Lysine racemase | L-lysine ⇌ D-lysine | cytosol | - | WCU_RS13230 or WCU_RS04875 | -
D-2,6-Diaminohexanoic acid 5,6-aminomutase | D-lysine ⇌ 2,5-Diaminohexanoate | cytosol | - | WP_000045295.1 | -
4-hydroxy-tetrahydrodipicolinate synthase | L-Aspartate 4-semialdehyde + Pyruvate ⇌ 4-hydroxy-tetrahydrodipicolinate + Water + proton | cytosol | - | 1169334.3.2419.peg or 1169334.3.472.peg | -
4-hydroxy-tetrahydrodipicolinate reductase | 4-hydroxy-tetrahydrodipicolinate + proton + Nicotinamide adenine dinucleotide - reduced ⇌ Water + Nicotinamide adenine dinucleotide + 2,3,4,5-Tetrahydrodipicolinate | cytosol | - | 1169334.3.4935.peg | -
tetrahydrodipicolinate succinylase | Water + Succinyl-CoA + 2,3,4,5-Tetrahydrodipicolinate → Coenzyme A + N-Succinyl-2-L-amino-6-oxoheptanedioate | cytosol | 2.3.1.117 | 1169334.3.5083.peg | -
N-acetyl-L,L-diaminopimelate deacetylase | Water + N6-Acetyl-LL-2,6-diaminoheptanedioate ⇌ LL-2,6-Diaminoheptanedioate + Acetate | cytosol | 3.5.1.47 | 1169334.3.4005_17.peg | -
diaminopimelate epimerase | LL-2,6-Diaminoheptanedioate ⇌ meso-2,6-Diaminoheptanedioate | cytosol | 5.1.1.7 | WP_001160648.1 or WCU_RS05150 | -
diaminopimelate decarboxylase | meso-2,6-Diaminoheptanedioate + proton → Carbon dioxide + L-lysine | cytosol | 4.1.1.20 | 1169334.3.2118_21.peg or 1169334.3.4020_22.peg | -
HMR 6975 | S-Adenosyl-L-methionine + Peptidyl-L-lysine → Protein N6-Methyl-L-Lysine + S-Adenosyl-L-homocysteine | cytosol | 2.1.1.43 | WCU_RS13755 | -
S-Adenosyl-L-Methionine:Cytochrome-C-L-Lysine N6-Methyltransferase | Protein N6-Methyl-L-Lysine + S-Adenosyl-L-methionine → Protein N6,N6-dimethyl-L-lysine + S-Adenosyl-L-homocysteine | cytosol | 2.1.1.43 | WCU_RS13755 | -
succinyl-diaminopimelate desuccinylase | Water + N-Succinyl-LL-2,6-diaminoheptanedioate → LL-2,6-Diaminoheptanedioate + Succinate | cytosol | 3.5.1.18 | 1169334.3.2412.peg | -

Subsystem: Lysine metabolism